blankName (SysBioChalmers/Yarrowia_Multifactor): Glycine, serine and threonine metabolism
Organism: Yarrowia lipolytica CLIB122
39 reactions and 23 genes.

reaction | equation | compartment | EC | gene rule | PMID
200: Aminoacetone:oxygen oxidoreductase(deaminating)(flavin-containing) | oxygen + aminoacetone + H2O + 0.826397 prot_standard -> hydrogen peroxide + methylglyoxal + ammonium | cytoplasm | - | - | -
215: aspartate kinase | ATP + L-aspartate + 0.0670277 prot_Q6C9F1 -> ADP + 4-phospho-L-aspartate | cytoplasm | - | YALI0D11704g | -
219: aspartate-semialdehyde dehydrogenase | H+_p+1 + 4-phospho-L-aspartate + NADPH + 1.50397 prot_Q6C968 -> L-aspartate 4-semialdehyde + phosphate + NADP(+) | cytoplasm | - | YALI0D13596g | -
547: homoserine dehydrogenase (NADP) | H+_p+1 + L-aspartate 4-semialdehyde + NADPH + 0.297564 prot_Q6CAP2 -> NADP(+) + L-homoserine | cytoplasm | - | YALI0D01089g | -
676: L-allo-threonine dehydrogenase | NADP(+) + L-allothreonine + 6.95416 prot_Q6CCQ8 -> H+_p+1 + NADPH + L-2-amino-3-oxobutanoate | cytoplasm | - | YALI0C07414g | -
676_REV: L-allo-threonine dehydrogenase (reversible) | H+_p+1 + NADPH + L-2-amino-3-oxobutanoate + 3.42967 prot_Q6CCQ8 -> NADP(+) + L-allothreonine | cytoplasm | - | YALI0C07414g | -
690: L-serine dehydrogenase | NADP(+) + L-serine + 0.740808 prot_Q6CCQ8 -> H+_p+1 + NADPH + L-alpha-formylglycine | cytoplasm | - | YALI0C07414g | -
675: L-allo-threonine aldolase | L-allothreonine + 10.5037 prot_Q6CG81 -> acetaldehyde + L-glycine | cytoplasm | - | YALI0A21417g | -
502_REV_EXP_1: glycine hydroxymethyltransferase (reversible) | 5,10-methylenetetrahydrofolate + L-glycine + H2O + 27.1984 prot_Q6C859 -> L-serine + THF | cytoplasm | - | YALI0D22484g | -
309: cystathionine beta-synthase | L-homocysteine + L-serine + 0.750388 prot_Q6C6J2 -> H2O + L-cystathionine | cytoplasm | - | YALI0E09108g | -
310_EXP_1: cystathionine g-lyase | H2O + L-cystathionine + 0.5304 prot_Q6CAR4 -> ammonium + 2-oxobutanoate + L-cysteine | cytoplasm | - | YALI0D00605g | -
310_EXP_2: cystathionine g-lyase | H2O + L-cystathionine + 0.657529 prot_Q6C2Q9 -> ammonium + 2-oxobutanoate + L-cysteine | cytoplasm | - | YALI0F05874g | -
502_EXP_1: glycine hydroxymethyltransferase | L-serine + THF + 0.0230039 prot_Q6C859 -> 5,10-methylenetetrahydrofolate + L-glycine + H2O | cytoplasm | - | YALI0D22484g | -
502_REV_EXP_2: glycine hydroxymethyltransferase (reversible) | 5,10-methylenetetrahydrofolate + L-glycine + H2O + 5.85012 prot_Q6C5P5 -> L-serine + THF | cytoplasm | - | YALI0E16346g | -
502_EXP_2: glycine hydroxymethyltransferase | L-serine + THF + 0.0224379 prot_Q6C5P5 -> 5,10-methylenetetrahydrofolate + L-glycine + H2O | cytoplasm | - | YALI0E16346g | -
R00588_REV: L-Serine:glyoxylate aminotransferase (reversible) | hydroxypyruvate + L-glycine + 0.477128 prot_Q6C5N1 -> glyoxylate + L-serine | cytoplasm | - | YALI0E16643g | -
R00588: L-Serine:glyoxylate aminotransferase | glyoxylate + L-serine + 0.100504 prot_Q6C5N1 -> hydroxypyruvate + L-glycine | cytoplasm | - | YALI0E16643g | -
R00585_REV: L-Serine:pyruvate aminotransferase (reversible) | L-alanine + hydroxypyruvate + 0.172313 prot_Q6C055 -> pyruvate + L-serine | cytoplasm | - | YALI0F27665g | -
R00585: L-Serine:pyruvate aminotransferase | pyruvate + L-serine + 0.180792 prot_Q6C055 -> L-alanine + hydroxypyruvate | cytoplasm | - | YALI0F27665g | -
689: L-serine deaminase | L-serine + 0.0165114 prot_Q6C6D8 -> ammonium + pyruvate | cytoplasm | - | YALI0E10307g | -
R00589: serine racemase | L-serine + 2.34169 prot_Q6C5N1 -> D-serine | cytoplasm | - | YALI0E16643g | -
R00589_REV: serine racemase (reversible) | D-serine + 2.34169 prot_Q6C5N1 -> L-serine | cytoplasm | - | YALI0E16643g | -
500: glycine C-acetyltransferase | L-2-amino-3-oxobutanoate + CoA + 0.826397 prot_standard -> L-glycine + acetyl-CoA | cytoplasm | - | - | -
548: homoserine kinase | ATP + L-homoserine + 0.260022 prot_Q6C1T8 -> H+_p+1 + ADP + O-phospho-L-homoserine | cytoplasm | - | YALI0F13453g | -
1041: threonine synthase | H2O + O-phospho-L-homoserine + 0.00379405 prot_Q6C0N3 -> phosphate + L-threonine | cytoplasm | - | YALI0F23221g | -
1040: threonine aldolase | L-threonine + 0.250917 prot_Q6CG81 -> acetaldehyde + L-glycine | cytoplasm | - | YALI0A21417g | -
692: L-threonine deaminase | L-threonine + 0.919921 prot_Q6C6D8 -> ammonium + 2-oxobutanoate | cytoplasm | - | YALI0E10307g | -
503_EXP_1: glycine hydroxymethyltransferase | THF [mitochondrion] + L-serine [mitochondrion] + 0.0230039 prot_Q6C859 [cytoplasm] -> 5,10-methylenetetrahydrofolate [mitochondrion] + L-glycine [mitochondrion] + H2O [mitochondrion] | several | - | YALI0D22484g | -
504: glycine-cleavage complex (lipoamide) | L-glycine [mitochondrion] + H+_p+1 [mitochondrion] + lipoamide [mitochondrion] + 0.0188281 prot_Q6C340 [cytoplasm] + 0.00814758 prot_Q6C7J7 [cytoplasm] + 0.0227204 prot_Q6C8C6 [cytoplasm] + 0.0464852 prot_Q6CHE0 [cytoplasm] -> CO2 [mitochondrion] + S(8)-aminomethyldihydrolipoamide [mitochondrion] | several | - | YALI0E00242g and YALI0F02849g and YALI0D20768g and YALI0A09856g | -
509: glycine-cleavage system (lipoamide) | THF [mitochondrion] + S(8)-aminomethyldihydrolipoamide [mitochondrion] + 0.702061 prot_Q6C340 [cytoplasm] + 0.303806 prot_Q6C7J7 [cytoplasm] + 0.847197 prot_Q6C8C6 [cytoplasm] + 1.73334 prot_Q6CHE0 [cytoplasm] -> 5,10-methylenetetrahydrofolate [mitochondrion] + ammonium [mitochondrion] + dihydrolipoamide [mitochondrion] | several | - | YALI0E00242g and YALI0F02849g and YALI0D20768g and YALI0A09856g | -
505: glycine-cleavage complex (lipoamide) | NAD [mitochondrion] + dihydrolipoamide [mitochondrion] + 0.0656959 prot_Q6C340 [cytoplasm] + 0.0284289 prot_Q6C7J7 [cytoplasm] + 0.0792772 prot_Q6C8C6 [cytoplasm] + 0.162198 prot_Q6CHE0 [cytoplasm] -> H+_p+1 [mitochondrion] + NADH [mitochondrion] + lipoamide [mitochondrion] | several | - | YALI0E00242g and YALI0F02849g and YALI0D20768g and YALI0A09856g | -
506: glycine-cleavage complex (lipoylprotein) | L-glycine [mitochondrion] + H+_p+1 [mitochondrion] + lipoylprotein_C12H18N2O4S2R2(C2H2NOR)n [mitochondrion] + 12.0051 prot_Q6CHE0 [cytoplasm] -> CO2 [mitochondrion] + S(8)-aminomethyldihydrolipoylprotein [mitochondrion] | several | - | YALI0A09856g | -
507: glycine-cleavage complex (lipoylprotein) | THF [mitochondrion] + H+_p+1 [mitochondrion] + S(8)-aminomethyldihydrolipoylprotein [mitochondrion] + 20.9956 prot_Q6C340 [cytoplasm] -> 5,10-methylenetetrahydrofolate [mitochondrion] + ammonium [mitochondrion] + dihydrolipoylprotein [mitochondrion] | several | - | YALI0F02849g | -
508: glycine-cleavage complex (lipoylprotein) | NAD [mitochondrion] + dihydrolipoylprotein [mitochondrion] + 0.0164022 prot_Q6C8C6 [cytoplasm] -> H+_p+1 [mitochondrion] + NADH [mitochondrion] + lipoylprotein_C12H18N2O4S2R2(C2H2NOR)n [mitochondrion] | several | - | YALI0D20768g | -
503_EXP_2: glycine hydroxymethyltransferase | THF [mitochondrion] + L-serine [mitochondrion] + 0.0224379 prot_Q6C5P5 [cytoplasm] -> 5,10-methylenetetrahydrofolate [mitochondrion] + L-glycine [mitochondrion] + H2O [mitochondrion] | several | - | YALI0E16346g | -
693: L-threonine deaminase | L-threonine [mitochondrion] + 1.85515 prot_Q6CAI4 [cytoplasm] -> 2-oxobutanoate [mitochondrion] + ammonium [mitochondrion] | several | - | YALI0D02497g | -
891: phosphoglycerate dehydrogenase | NAD + 3-phosphoglycerate + 1.23369 prot_Q6C284 -> H+_p+1 + NADH + 3-phospho-hydroxypyruvate | cytoplasm | - | YALI0F09966g | -
918: phosphoserine transaminase | L-glutamate + 3-phospho-hydroxypyruvate + 0.967983 prot_Q6C2N1 -> 2-oxoglutarate + 3-phospho-serine | cytoplasm | - | YALI0F06468g | -
917: phosphoserine phosphatase (L-serine) | H2O + 3-phospho-serine + 0.0823074 prot_Q6CDX6 -> phosphate + L-serine | cytoplasm | - | YALI0B20438g | -

Genes: YALI0A21417g, YALI0F23221g, YALI0D11704g, YALI0D13596g, YALI0E09108g, YALI0D00605g, YALI0F05874g, YALI0D22484g, YALI0E16346g, YALI0E00242g, YALI0F02849g, YALI0D20768g, YALI0A09856g, YALI0D01089g, YALI0F13453g, YALI0C07414g, YALI0E10307g, YALI0D02497g, YALI0F09966g, YALI0B20438g, YALI0F06468g, YALI0F27665g, YALI0E16643g